AGORA2 Escherichia coli KTE131: Pentose and glucuronate interconversions
Organism: Escherichia coli KTE131
30 reactions and 56 genes.

- 2-Dehydro-3-deoxy-L-pentonate <-> glycolaldehyde + Pyruvate in the cytosol. 2-dehydro-3-deoxy-D-pentonate aldolase, encoded by WP_001116472.1 or WP_001198717.1.
- 2-Dehydro-3-deoxy-D-fuconate <-> (R)-lactaldehyde + Pyruvate in the cytosol. 2-Dehydro-3-deoxy-D-fuconate glycolaldehyde, encoded by WP_001198717.1 or WP_001116472.1.
- H+ + (R)-lactaldehyde + NADH <-> (R)-propane-1,2-diol + NAD+ in the cytosol. lacaldehyde reductase (R-propane-1,2-diol forming) (EC 1.1.1.77), encoded by WP_001541711.1 or WIU_RS09260.
- D-ribulose 5-phosphate(2-) <-> D-Arabinose 5-phosphate in the cytosol. arabinose-5-phosphate isomerase (EC 5.3.1.13), encoded by (WIU_RS08375 or WIU_RS09060 or WIU_RS07075) or WIU_RS08910.
- D-Arabinose + ATP <-> ADP + D-Arabinose 5-phosphate + H+ in the cytosol. ATP:D-arabinose 5-phosphotransferase, encoded by WIU_RS04550 or WIU_RS03765.
- D-Altronate -> 2-Dehydro-3-deoxy-D-gluconate + H2O in the cytosol. altronate hydrolase (EC 4.2.1.7), encoded by WIU_RS07570 or WP_001199372.1.
- 2-Dehydro-3-deoxy-D-gluconate + ATP -> 2-Dehydro-3-deoxy-D-gluconate 6-phosphate + ADP + H+ in the cytosol. 2-dehydro-3-deoxygluconokinase (EC 2.7.1.178, 2.7.1.45), encoded by WIU_RS05435.
- 2-Dehydro-3-deoxy-D-gluconate + NAD+ <-> 2,5-Diketo-3-deoxy-D-gluconate + H+ + NADH in the cytosol. 2-deoxy-D-gluconate 3-dehydrogenase, encoded by WP_000603518.1 or WIU_RS08915.
- L-arabinose <-> L-Ribulose in the cytosol. L-arabinose isomerase (EC 5.3.1.4), encoded by (WP_000151734.1 or WIU_RS22475) or (WIU_RS12775 or WP_001170643.1 or WIU_RS15325 or WIU_RS12855).
- 2-Deoxy-D-gluconate + NAD+ <-> 3-Dehydro-2-deoxy-D-gluconate + H+ + NADH in the cytosol. 2-deoxy-D-gluconate 3-dehydrogenase, encoded by WIU_RS08915 or WP_000603518.1.
- D-ribose <-> D-ribulose in the cytosol. D ribose aldose ketose isomerase, encoded by WIU_RS16540.
- L-Galactono-1,4-lactone + O2 <-> L-ascorbate + Hydrogen peroxide + H+ in the cytosol. L-Galactono-1,4-lactone:oxygen 3-oxidoreductase, encoded by WP_000853963.1.
- D-gluconate + NAD+ <-> 5-Dehydro-D-gluconate + H+ + NADH in the cytosol. D-Gluconate:NAD+ 5-oxidoreductase, encoded by WP_000998702.1.
- gamma-D-Galactonolactone + H2O <-> D-Galactonate + H+ in the cytosol. D-Galactono-1,4-lactone hydroxyacylhydrolase, encoded by WP_000635527.1.
- ATP + D-Galacturonate <-> ADP + D-Galacturonate 1-phosphate in the cytosol. ATP:D-galacturonate 1-phosphotransferase, encoded by WP_001295424.1.
- D-glucuronate <-> D-Fructuronate in the cytosol. glucuronate isomerase (D-glucuronate) (EC 5.3.1.12), encoded by WIU_RS07565 or WP_000187442.1.
- D-Mannonate + NAD+ <-> D-Fructuronate + H+ + NADH in the cytosol. Mannonate oxidoreductase (EC 1.1.1.57), encoded by WIU_RS15480 or WIU_RS08015 or WP_000208180.1 or WIU_RS00830 or WP_000526714.1 or WP_001335297.1.
- D-Galacturonate <-> D-Tagaturonate in the cytosol. glucuronate isomerase (D-galacturonate) (EC 5.3.1.12), encoded by WP_000187442.1 or WIU_RS07565.
- D-Altronate + NAD+ <-> H+ + NADH + D-Tagaturonate in the cytosol. tagaturonate reductase (EC 1.1.1.58), encoded by WP_000854642.1 or WIU_RS15590.
- 3-keto-L-gulonate-6-phosphate + H+ -> CO2 + L-Xylulose 5-phosphate in the cytosol. 3-keto-L-gulonate 6-phosphate decarboxylase (EC 4.1.1.85), encoded by WIU_RS01875.
- L-Ribulose 5-phosphate <-> L-Xylulose 5-phosphate in the cytosol. L-ribulose-5-phosphate 3-epimerase (EC 5.1.3.22, 5.-.-.-), encoded by 1169385.3.3540_38.peg or 1169385.3.4455_37.peg.
- D-Mannonate -> 2-Dehydro-3-deoxy-D-gluconate + H2O in the cytosol. D-mannonate hydrolyase (EC 4.2.1.8), encoded by WIU_RS00835 or WP_000438582.1.
- ATP + D-ribulose 5-phosphate(2-) <-> ADP + H+ + D-Ribulose 1,5-bisphosphate in the cytosol. ATP:D-ribulose-5-phosphate 1-phosphotransferase (EC 2.7.1.19), encoded by WP_001274680.1 or (WIU_RS22830 or WIU_RS02670).
- L-Ribulose 5-phosphate <-> D-xylulose 5-phosphate(2-) in the cytosol. L-ribulose-phosphate 4-epimerase (EC 5.1.3.4), encoded by WP_000893155.1 or WP_000888698.1 or WIU_RS22480.
- ATP + L-xylulose <-> ADP + H+ + L-Xylulose 1-phosphate in the cytosol. Rhamnulokinase (EC 2.7.1.5), encoded by WIU_RS03440 or WP_000144094.1.
- UDPglucose <-> H2O + UDP-4-dehydro-6-deoxy-D-glucose in the cytosol. UDP-glucose 4,6-hydro-lyase (UDP-4-dehydro-6-deoxy-D-glucose-forming), encoded by WIU_RS00835 or WP_000438582.1.
- H2O + 2 NAD+ + UDPglucose <-> 3 H+ + 2 NADH + UDP-D-glucuronate in the cytosol. UDPglucoseNAD+ oxidoreductase (EC 1.1.1.22), encoded by WP_000704861.1 or WIU_RS12875.
- aldehydo-D-xylose <-> D-xylulose in the cytosol. xylose isomerase (EC 5.3.1.5), encoded by (WIU_RS05245 or WP_001149592.1) or (WIU_RS02800 or WP_000789981.1).
- 3-dehydro-L-gulonate + NADP+ <-> (4R,5S)-4,5,6-trihydroxy-2,3-dioxohexanoate + H+ + NADPH in the cytosol. 3-Dehydro-L-gulonate:NAD+ 2-oxidoreductase (EC 1.1.1.130), encoded by WIU_RS05195 or WIU_RS05195.
- (4R,5S)-4,5,6-trihydroxy-2,3-dioxohexanoate + H+ + NADH -> 3-dehydro-L-gulonate + NAD+ in the cytosol. 2,3 dioxo-L-gulonate reductase (EC 1.1.1.-), encoded by WIU_RS05195 or WIU_RS05195.